Model Exported from COBRA Toolbox (hongzhonglu/yeast_GEM_multi_omics_analysis): Cysteine and methionine metabolism
Organism: Saccharomyces cerevisiae S288C
20 reactions and 23 genes.

reaction | equation | compartment | EC | gene rule | PMID
5'-methylthioadenosine phosphorylase | 5'-S-methyl-5'-thioadenosine + phosphate => adenine + S-methyl-5-thio-alpha-D-ribose 1-phosphate | cytoplasm | - | MEU1 | -
5-methylthioribose-1-phosphate isomerase | S-methyl-5-thio-alpha-D-ribose 1-phosphate <=> S-methyl-5-thio-D-ribulose 1-phosphate | cytoplasm | - | MRI1 | -
5-methylthio-5-deoxy-D-ribulose 1-phosphate dehydratase | S-methyl-5-thio-D-ribulose 1-phosphate => 5-(methylsulfanyl)-2,3-dioxopentyl phosphate + H2O | cytoplasm | - | MDE1 | -
2,3-diketo-5-methylthio-1-phosphopentane degradation reaction | 5-(methylsulfanyl)-2,3-dioxopentyl phosphate + 3 H2O => 4-methylthio-2-oxobutanoate + formate + 6 H+ + phosphate | cytoplasm | - | UTR4 and ADI1 | -
2-keto-4-methylthiobutyrate transamination | 4-methylthio-2-oxobutanoate + L-glutamate => 2-oxoglutarate + L-methionine | cytoplasm | - | BAT1 or BAT2 or ARO8 or ARO9 | -
2-aminobutanoate:2-oxoglutarate aminotransferase | 2-oxobutanoate + L-glutamate <=> 2-oxoglutarate + 2-aminobutanoate | cytoplasm | - | - | -
methionine adenosyltransferase | ATP + H2O + L-methionine => diphosphate + phosphate + S-adenosyl-L-methionine | cytoplasm | - | SAM2 or SAM1 | -
diphthine synthase | 2-(3-amino-3-carboxypropyl)-L-histidine + S-adenosyl-L-methionine => 2-[3-carboxy-3-(methylammonio)propyl]-L-histidine + H+ + S-adenosyl-L-homocysteine | cytoplasm | - | DPH5 | -
adenosylhomocysteinase | H2O + S-adenosyl-L-homocysteine => adenosine + L-homocysteine | cytoplasm | - | SAH1 | -
methionine synthase | 5-methyltetrahydrofolate + L-homocysteine => L-methionine + THF | cytoplasm | - | MET6 | -
N-Acyl-Aliphatic-L-Amino Acid Amidohydrolase | H2O + N(alpha)-acetyl-L-methionine <=> acetate + L-methionine | cytoplasm | - | - | -
Iron sulfur cluster assembly protein 2, mitochondrial (Iron sulfur cluster scaffold protein 2) | S-sulfanyl-[L-cysteine desulfurase] + [disordered-form [Fe-S] cluster scaffold protein] => S-sulfanyl-[cysteine desulfurase]-[disordered-form scaffold protein] complex | cytoplasm | - | ISU2 or ISU1 | -
3-Sulfino-L-alanine 4-carboxy-lyase | H2O + 3-sulfino-L-alanine => H+ + L-alanine + sulphite | cytoplasm | - | - | -
Amino-Acid N-Acetyltransferase | coenzyme A + H+ + N-acetyl-L-cysteine <=> acetyl-CoA + L-cysteine | cytoplasm | - | - | -
homoserine O-trans-acetylase | acetyl-CoA + L-homoserine => coenzyme A + O-acetyl-L-homoserine | cytoplasm | - | MET2 | -
O-acetylhomoserine (thiol)-lyase | hydrogen sulfide + O-acetyl-L-homoserine => acetate + L-homocysteine | cytoplasm | - | MET17 | -
O-succinylhomoserine lyase (L-cysteine) | L-cysteine + O-succinyl-L-homoserine <=> H+ + L-cystathionine + succinate | cytoplasm | - | HSU1 or YML082W or CYS3 | -
cystathionine b-lyase | H2O + L-cystathionine => ammonium + L-homocysteine + pyruvate | cytoplasm | - | IRC7 or STR3 | -
cystathionine g-lyase | H2O + L-cystathionine => 2-oxobutanoate + ammonium + L-cysteine | cytoplasm | - | CYS3 | -
L-cysteate bisulfite-lyase (deaminating) | H2O + L-cysteate => ammonium + H+ + pyruvate + sulphite | cytoplasm | - | - | -